One subsystem of AGORA2 Escherichia coli MS 182 1, a genome-scale metabolic model of Escherichia coli MS 182 1, version 2.01: 6 reactions and 8 genes.

- L-Carnitinyl-CoA <=> crotonobetainyl-CoA + Water in the cytosol. Carnityl-CoA dehydratse (EC 4.2.1.149), encoded by WP_000004397.1 or HMPREF9548_RS13920.
- 2,3-Dihydroxybenzoate + ATP + proton => (2,3-Dihydroxybenzoyl)adenylate + Diphosphate in the cytosol. 2,3-dihydroxybenzoate adenylate synthase (EC 2.7.7.58), encoded by HMPREF9548_RS00625.
- L-Arginyl-Protein + Water + proton <=> Ammonium + Protein L-citrulline in the cytosol. Protein arginine iminohydrolase, encoded by HMPREF9548_RS06735.
- Nicotinamide adenine dinucleotide phosphate + Protein dithiol <=> proton + Nicotinamide adenine dinucleotide phosphate - reduced + Protein disulfide in the cytosol. NADPH protein-disulfide oxidoreductase, encoded by HMPREF9548_RS12250.
- ATP + Dephospho-CoA + proton <=> Adenine + 2-(5-triphosphoribosyl)-3-dephospho-CoA in the cytosol. triphosphoribosyl-dephospho-CoA synthase, encoded by WP_001295473.1 or HMPREF9548_RS21210.
- Water + Peptide-L-methionine + Oxidized thioredoxin <=> Peptide-L-methionine (R)-S-oxide + Reduced thioredoxin in the cytosol. Peptide-methionine thioredoxin-disulfide S-oxidoreductase, encoded by HMPREF9548_RS10560.

Genes: WP_000004397.1, HMPREF9548_RS13920, HMPREF9548_RS00625, HMPREF9548_RS06735, HMPREF9548_RS12250, WP_001295473.1, HMPREF9548_RS21210, HMPREF9548_RS10560

Subsystem: Others